Alternate Carbon Metabolism in an organism or community that the file does not name
Subsystem of iHeri (maureencarey/paradigm), a genome-scale metabolic model of an organism or community that the file does not name. It holds 6 reactions and 1 gene.
The model file names no subsystems; reactions are grouped by the subsystem or pathway that their identifiers have in BiGG, VMH, KEGG or MetaCyc, so a group may be only a fragment of its pathway.

1. L-fucose isomerase, EC 5.3.1.3
   D Arabinose => D-Ribulose  (cytoplasm)

2. Phosphoglucomutase, EC 5.4.2.5, 5.4.2.8, 5.4.2.2
   D-Glucose 1-phosphate => D-Glucose 6-phosphate  (cytoplasm)

3. Alpha,alpha-trehalose-phosphate synthase (UDP-forming), EC 2.4.1.15
   D-Glucose 6-phosphate + UDPglucose => H+ + Alpha,alpha'-Trehalose 6-phosphate + UDP  (cytoplasm)

4. Trehalose-phosphatase, EC 3.1.3.12
   H2O + Alpha,alpha'-Trehalose 6-phosphate => Phosphate + Trehalose  (cytoplasm)

5. Phosphomannomutase, EC 5.4.2.8
   D-Mannose 1-phosphate => D-Mannose 6-phosphate  (cytoplasm)

6. Galactokinase, EC 2.7.1.6
   ATP + D-Galactose => ADP + Alpha-D-Galactose 1-phosphate + H+  (cytoplasm)
   Genes: A0H76_1228